One subsystem of Gut microbiome atlas model msp_0045, a genome-scale metabolic model of Ruminococcus bromii 2 (metagenomic species pangenome msp_0045): 9 reactions.
The model file names no subsystems; reactions are grouped by the subsystem or pathway that their identifiers have in BiGG, VMH, KEGG or MetaCyc, so a group may be only a fragment of its pathway.

reaction | equation | compartment | EC | gene rule | PMID
D-Glucitol:NAD+ 2-oxidoreductase | NAD + Sorbitol ⇌ NADH + H+ + D-Fructose | cytosol | 1.1.1.14, 1.1.1.15 | - | -
Protein-N(pai)-phosphohistidine:sugar N(pai)-phosphotransferase | H+ + D-Fructose + Protein N-pros-phosphohistidine → D-fructose-1-phosphate + Protein histidine | cytosol | 2.7.1.69 | - | -
ATP:D-fructose-1-phosphate 6-phosphotransferase | ATP + D-fructose-1-phosphate → ADP + D-fructose-1,6-bisphosphate | cytosol | 2.7.1.56 | - | -
D-Fructose 1-phosphate D-glyceraldehyde-3-phosphate-lyase | D-fructose-1-phosphate → Glycerone-phosphate + D-Glyceraldehyde | cytosol | 4.1.2.13 | - | -
L-Rhamnulose-1-phosphate lactaldehyde-lyase | L-Rhamnulose 1-phosphate ⇌ Glycerone-phosphate + L-Lactaldehyde | cytosol | 4.1.2.19 | - | -
D-Mannose 6-phosphate 1,6-phosphomutase | D-mannose-6-phosphate ⇌ D-Mannose1-phosphate | cytosol | 5.4.2.8 | - | -
GTP:alpha-D-mannose-1-phosphate guanylyltransferase | GTP + D-Mannose1-phosphate ⇌ PPi + GDP-mannose | cytosol | 2.7.7.13 | - | -
rxn02313 | NADPH + H+ + L-Sorbose 1P → NADP + Sorbitol 6-phosphate | cytosol | 1.1.1.- | - | -
GDP-L-fucose:NADP+ 4-oxidoreductase (3,5-epimerizing) | NADPH + H+ + GDP-4-dehydro-D-rhamnose → NADP + GDP-L-fucose | cytosol | 1.1.1.271 | - | -

Subsystem: Fructose and mannose metabolism